Lactobacillus farciminis KCTC 3681 = DSM 20184 (Tjmoutinho/Lactobacillus): Starch and sucrose metabolism
Organism: Companilactobacillus farciminis KCTC 3681 = DSM 20184
10 reactions and 18 genes.
The model file names no subsystems; reactions are grouped by the subsystem or pathway that their identifiers have in BiGG, VMH, KEGG or MetaCyc, so a group may be only a fragment of its pathway.

reaction | equation | compartment | EC | gene rule | PMID
alpha,alpha-Trehalose:orthophosphate beta-D-glucosyltransferase | Phosphate + TRHL <-> D-Glucose + beta-D-Glucose 1-phosphate | cytosol | 2.4.1.64 | (936140_._5_._peg_._1535 or 936140_._5_._peg_._1631) and 936140_._5_._peg_._1631 | -
Maltose:phosphate 1-beta-D-glucosyltransferase | Phosphate + Maltose <-> D-Glucose + beta-D-Glucose 1-phosphate | cytosol | 2.4.1.8 | (936140_._5_._peg_._1535 or 936140_._5_._peg_._1631) and 936140_._5_._peg_._1631 | -
alpha,alpha-Trehalose-6-phosphate phosphoglucohydrolase | H2O + Trehalose 6-phosphate <-> D-Glucose + D-glucose-6-phosphate | cytosol | 3.2.1.122, 3.2.1.93 | 936140_._5_._peg_._247 | -
Maltodextrin glucosidase (maltotriose) | H2O + Amylotriose <-> D-Glucose + Maltose | cytosol | 2.4.1.8, 3.2.1.20 | 936140_._5_._peg_._1525 or 936140_._5_._peg_._1528 or 936140_._5_._peg_._1584 or 936140_._5_._peg_._2299 or 936140_._5_._peg_._2300 or 936140_._5_._peg_._470 | -
maltose glucohydrolase | H2O + Maltose -> 2 D-Glucose | cytosol | 3.2.1.20 | 936140_._5_._peg_._1525 or 936140_._5_._peg_._1528 or 936140_._5_._peg_._1584 or 936140_._5_._peg_._2299 or 936140_._5_._peg_._2300 or 936140_._5_._peg_._470 | -
beta-D-Glucose 1-phosphate 1,6-phosphomutase | beta-D-Glucose 1-phosphate <-> beta-D-Glucose 6-phosphate | cytosol | 5.4.2.6 | 936140_._5_._peg_._1536 or 936140_._5_._peg_._1536 | -
cellobiose glucohydrolase | H2O + CELB -> 2 beta-D-Glucose | cytosol | 3.2.1.21 | 936140_._5_._peg_._1577 or 936140_._5_._peg_._575 | -
3-phospho-D-glyceroyl-phosphate:alpha-D-glucose-1-phosphate 6-phosphotransferase | H+ + Glucose-1-phosphate + 1,3-Bisphospho-D-glycerate <-> 3-Phosphoglycerate + alpha-D-glucose-1,6-biphosphate | cytosol | 2.7.1.106 | 936140_._5_._peg_._152 or 936140_._5_._peg_._826 | -
Maltose-6'-phosphate 6-phosphoglucohydrolase | H2O + maltose-6-phosphate -> D-Glucose + D-glucose-6-phosphate | cytosol | 3.2.1.122 | 936140_._5_._peg_._1575 or 936140_._5_._peg_._474 or 936140_._5_._peg_._747 or 936140_._5_._peg_._750 | -
cellobiose glucohydrolase | H2O + CELB -> 2 D-Glucose | cytosol | 3.2.1.21, 3.2.1.74 | 936140_._5_._peg_._1577 or 936140_._5_._peg_._575 | -